Ubiquinone and other terpenoid-quinone biosynthesis in Prochlorococcus marinus subsp. pastoris str. CCMP1986
Subsystem of Model Exported from COBRA Toolbox (segrelab/Prochlorococcus_Model), a genome-scale metabolic model of Prochlorococcus marinus subsp. pastoris str. CCMP1986. It holds 9 reactions and 8 genes.

reaction | equation | compartment | EC | gene rule | PMID
R01717: chorismate hydroxymutase | Chorismate → Isochorismate | cytoplasm | - | COBRAProtein237 and COBRAProtein67 and COBRAProtein69 | -
R08165: 2-succinyl-5-enolpyruvyl-6-hydroxy-3-cyclohexene-1-carboxylate synthase | 2-Oxoglutarate + Isochorismate → CO2 + 2-Succinyl-5-enolpyruvyl-6-hydroxy-3-cyclohexene-1-carboxylate | cytoplasm | - | COBRAProtein237 | -
R08166: 2-succinyl-6-hydroxy-2,4-cyclohexadiene-1-carboxylate synthase | 2-Succinyl-5-enolpyruvyl-6-hydroxy-3-cyclohexene-1-carboxylate → Pyruvate + (1R 6R)-6-Hydroxy-2-succinylcyclohexa-2 4-diene-1-carboxylate | cytoplasm | - | COBRAProtein237 and COBRAProtein69 | -
R04031: (1R,6R)-6-hydroxy-2-succinylcyclohexa-2,4-diene-1-carboxylate hydrolyase | (1R 6R)-6-Hydroxy-2-succinylcyclohexa-2 4-diene-1-carboxylate → H2O + 2-Succinylbenzoate | cytoplasm | - | COBRAProtein237 and COBRAProtein67 and COBRAProtein69 | -
R04030: O-Succinylbenzoate:CoA ligase | ATP + CoA + 2-Succinylbenzoate → Diphosphate + AMP + 2-Succinylbenzoyl-CoA | cytoplasm | - | COBRAProtein66 | -
R07263: 4-(2-carboxyphenyl)-4-oxobutanoyl-CoA dehydratase | 2-Succinylbenzoyl-CoA → H2O + 1_4-Dihydroxy-2-naphthoyl-CoA | cytoplasm | - | COBRAProtein238 | -
R07262: 1,4-dihydroxy-2-naphthoyl-CoA hydrolase | H2O + 1_4-Dihydroxy-2-naphthoyl-CoA → CoA + 1_4-Dihydroxy-2-naphthoate | cytoplasm | - | COBRAProtein65 | -
R05617: all-trans-polyprenyl diphosphate:1,4-dihydroxy-2-naphthoate polyprenyltransferase | 1_4-Dihydroxy-2-naphthoate + all-trans-Octaprenyl diphosphate → CO2 + Diphosphate + 2-Demethylmenaquinone | cytoplasm | - | COBRAProtein68 | -
R04993: S-adenosyl-L-methione:demethylmenaquinone methyltransferase | S-Adenosyl-L-methionine + 2-Demethylmenaquinone ⇌ S-Adenosyl-L-homocysteine + Menaquinone | cytoplasm | - | COBRAProtein166 | -